Biosynthesis of secondary metabolites - Nocardia asteroides (part 1 of 3)
KEGG pathway nad01110
Organism: Nocardia asteroides (Prokaryotes > Bacteria > Actinomycetota > Nocardia)
Derived from the reference map by orthology, which does not show that the pathway is active here.
Class: Pathway map

[Heme biosynthesis, plants and bacteria, glutamate => heme (module M00121, complete in this genome)]
(1) L-Glutamate <=> L-Glutamyl-tRNA(Glu). tRNA(Glu) + L-Glutamate + ATP <=> L-Glutamyl-tRNA(Glu) + Diphosphate + AMP (R05578, EC 6.1.1.17). Catalysed by glutamyl-tRNA synthetase: gltX_1 (NCTC11293_01001), gltX_2 (NCTC11293_05435).
(2) L-Glutamyl-tRNA(Glu) <=> (S)-4-Amino-5-oxopentanoate. L-Glutamyl-tRNA(Glu) + NADPH + H+ <=> (S)-4-Amino-5-oxopentanoate + tRNA(Glu) + NADP+ (R04109, EC 1.2.1.70). Catalysed by glutamyl-tRNA reductase: hemA (NCTC11293_00088).
(3) (S)-4-Amino-5-oxopentanoate <=> 5-Aminolevulinate. 5-Aminolevulinate <=> (S)-4-Amino-5-oxopentanoate (R02272, EC 5.4.3.8). Catalysed by glutamate-1-semialdehyde 2,1-aminomutase: hemL2_1 (NCTC11293_00076), hemL2_2 (NCTC11293_03699).
(4) 5-Aminolevulinate <=> Porphobilinogen. 2 5-Aminolevulinate <=> Porphobilinogen + 2 H2O (R00036, EC 4.2.1.24). Catalysed by porphobilinogen synthase: hemB (NCTC11293_00083).
(5) Porphobilinogen <=> Hydroxymethylbilane. 4 Porphobilinogen + H2O <=> Hydroxymethylbilane + 4 Ammonia (R00084, EC 2.5.1.61). Catalysed by hydroxymethylbilane synthase: hemC (NCTC11293_00087).
(6) Hydroxymethylbilane <=> Uroporphyrinogen III. Hydroxymethylbilane <=> Uroporphyrinogen III + H2O (R03165, EC 4.2.1.75). Catalysed by uroporphyrinogen-III synthase: NCTC11293_05834; uroporphyrinogen III methyltransferase / synthase: cysG_1 (NCTC11293_00086).
(7) Uroporphyrinogen III <=> Coproporphyrinogen III. Uroporphyrinogen III <=> Coproporphyrinogen III + 4 CO2 (R03197, EC 4.1.1.37). Catalysed by uroporphyrinogen decarboxylase: hemE (NCTC11293_05106).
(8) Coproporphyrinogen III <=> Protoporphyrinogen IX. Coproporphyrinogen III + 2 S-Adenosyl-L-methionine <=> Protoporphyrinogen IX + 2 CO2 + 2 L-Methionine + 2 5'-Deoxyadenosine (R06895, EC 1.3.98.3). Catalysed by oxygen-independent coproporphyrinogen III oxidase: hemN_2 (NCTC11293_04052).
(9) Protoporphyrinogen IX <=> Protoporphyrin. Protoporphyrinogen IX + 3 Oxygen <=> Protoporphyrin + 3 Hydrogen peroxide (R03222, EC 1.3.3.4). Catalysed by protoporphyrinogen/coproporphyrinogen III oxidase: hemY (NCTC11293_05105). Alternatively: Protoporphyrinogen IX + 3 Quinone <=> Protoporphyrin + 3 Hydroquinone (R09489, EC 1.3.5.3). Catalysed by menaquinone-dependent protoporphyrinogen oxidase: hemG (NCTC11293_03781).
(10) Protoporphyrin <=> Heme. Protoporphyrin + Fe2+ <=> Heme + 2 H+ (R00310, EC 4.98.1.1). Catalysed by protoporphyrin/coproporphyrin ferrochelatase: hemH (NCTC11293_04845).

[Valine/isoleucine biosynthesis, pyruvate => valine / 2-oxobutanoate => isoleucine (module M00019, complete in this genome)]
(1) Pyruvate <=> (S)-2-Acetolactate. (S)-2-Acetolactate + CO2 <=> 2 Pyruvate (R00226, EC 2.2.1.6). Catalysed by acetolactate synthase I/II/III large subunit: xsc (NCTC11293_00563), ilvB1 (NCTC11293_05474); acetolactate synthase I/III small subunit: ilvH (NCTC11293_05473).
(2) (S)-2-Acetolactate <=> 3-Hydroxy-3-methyl-2-oxobutanoic acid (R05071, EC 1.1.1.86). Catalysed by ketol-acid reductoisomerase: ilvC (NCTC11293_05472).
(3) 3-Hydroxy-3-methyl-2-oxobutanoic acid <=> (R)-2,3-Dihydroxy-3-methylbutanoate. (R)-2,3-Dihydroxy-3-methylbutanoate + NADP+ <=> 3-Hydroxy-3-methyl-2-oxobutanoic acid + NADPH + H+ (R04440, EC 1.1.1.86). Catalysed by ketol-acid reductoisomerase: ilvC.
- Alternative to steps 2-3: (S)-2-Acetolactate => (R)-2,3-Dihydroxy-3-methylbutanoate. (R)-2,3-Dihydroxy-3-methylbutanoate + NADP+ <=> (S)-2-Acetolactate + NADPH + H+ (R04439, EC 1.1.1.86). Catalysed by ketol-acid reductoisomerase: ilvC.
(4) (R)-2,3-Dihydroxy-3-methylbutanoate <=> 3-Methyl-2-oxobutanoic acid. (R)-2,3-Dihydroxy-3-methylbutanoate <=> 3-Methyl-2-oxobutanoic acid + H2O (R04441, EC 4.2.1.9). Catalysed by dihydroxy-acid dehydratase: ilvD_1 (NCTC11293_04212), ilvD_2 (NCTC11293_05476).
(5) 3-Methyl-2-oxobutanoic acid <=> L-Valine. L-Valine + 2-Oxoglutarate <=> 3-Methyl-2-oxobutanoic acid + L-Glutamate (R01214, EC 2.6.1.42). Catalysed by branched-chain amino acid aminotransferase: ilvE (NCTC11293_02741).
(6) New starting compound: 2-Oxobutanoate <=> (S)-2-Aceto-2-hydroxybutanoate. Pyruvate + 2-Oxobutanoate <=> (S)-2-Aceto-2-hydroxybutanoate + CO2 (R08648, EC 2.2.1.6). Catalysed by acetolactate synthase I/II/III large subunit: xsc, ilvB1; acetolactate synthase I/III small subunit: ilvH.
(7) (S)-2-Aceto-2-hydroxybutanoate <=> (R)-3-Hydroxy-3-methyl-2-oxopentanoate (R05069, EC 1.1.1.86). Catalysed by ketol-acid reductoisomerase: ilvC.
(8) (R)-3-Hydroxy-3-methyl-2-oxopentanoate <=> (R)-2,3-Dihydroxy-3-methylpentanoate. (R)-2,3-Dihydroxy-3-methylpentanoate + NADP+ <=> (R)-3-Hydroxy-3-methyl-2-oxopentanoate + NADPH + H+ (R05068, EC 1.1.1.86). Catalysed by ketol-acid reductoisomerase: ilvC.
(9) (R)-2,3-Dihydroxy-3-methylpentanoate <=> (S)-3-Methyl-2-oxopentanoic acid. (R)-2,3-Dihydroxy-3-methylpentanoate <=> (S)-3-Methyl-2-oxopentanoic acid + H2O (R05070, EC 4.2.1.9). Catalysed by dihydroxy-acid dehydratase: ilvD_1, ilvD_2.
(10) (S)-3-Methyl-2-oxopentanoic acid <=> L-Isoleucine. L-Isoleucine + 2-Oxoglutarate <=> (S)-3-Methyl-2-oxopentanoic acid + L-Glutamate (R02199, EC 2.6.1.42). Catalysed by branched-chain amino acid aminotransferase: ilvE.

[Histidine biosynthesis, PRPP => histidine (module M00026, complete in this genome)]
(1) 5-Phospho-alpha-D-ribose 1-diphosphate <=> 1-(5-Phospho-D-ribosyl)-ATP. 1-(5-Phospho-D-ribosyl)-ATP + Diphosphate <=> ATP + 5-Phospho-alpha-D-ribose 1-diphosphate (R01071, EC 2.4.2.17). Catalysed by ATP phosphoribosyltransferase: hisG (NCTC11293_04475).
(2) 1-(5-Phospho-D-ribosyl)-ATP <=> Phosphoribosyl-AMP. 1-(5-Phospho-D-ribosyl)-ATP + H2O <=> Phosphoribosyl-AMP + Diphosphate (R04035, EC 3.6.1.31). Catalysed by phosphoribosyl-ATP pyrophosphohydrolase: hisE (NCTC11293_04476).
(3) Phosphoribosyl-AMP <=> 5-(5-Phospho-D-ribosylaminoformimino)-1-(5-phosphoribosyl)-imidazole-4-carboxamide. Phosphoribosyl-AMP + H2O <=> 5-(5-Phospho-D-ribosylaminoformimino)-1-(5-phosphoribosyl)-imidazole-4-carboxamide (R04037, EC 3.5.4.19). Catalysed by phosphoribosyl-AMP cyclohydrolase: NCTC11293_02934.
(4) 5-(5-Phospho-D-ribosylaminoformimino)-1-(5-phosphoribosyl)-imidazole-4-carboxamide <=> N-(5'-Phospho-D-1'-ribulosylformimino)-5-amino-1-(5''-phospho-D-ribosyl)-4-imidazolecarboxamide (R04640, EC 5.3.1.16). Catalysed by phosphoribosyl isomerase A: priA_1 (NCTC11293_02922).
(5) N-(5'-Phospho-D-1'-ribulosylformimino)-5-amino-1-(5''-phospho-D-ribosyl)-4-imidazolecarboxamide <=> D-erythro-1-(Imidazol-4-yl)glycerol 3-phosphate. N-(5'-Phospho-D-1'-ribulosylformimino)-5-amino-1-(5''-phospho-D-ribosyl)-4-imidazolecarboxamide + L-Glutamine <=> D-erythro-1-(Imidazol-4-yl)glycerol 3-phosphate + 1-(5'-Phosphoribosyl)-5-amino-4-imidazolecarboxamide + L-Glutamate (R04558, EC 4.3.2.10). Catalysed by imidazole glycerol-phosphate synthase subunit HisF: hisF (NCTC11293_02924); imidazole glycerol-phosphate synthase subunit HisH: hisH (NCTC11293_02916).
(6) D-erythro-1-(Imidazol-4-yl)glycerol 3-phosphate <=> 3-(Imidazol-4-yl)-2-oxopropyl phosphate. D-erythro-1-(Imidazol-4-yl)glycerol 3-phosphate <=> 3-(Imidazol-4-yl)-2-oxopropyl phosphate + H2O (R03457, EC 4.2.1.19). Catalysed by imidazoleglycerol-phosphate dehydratase: hisB (NCTC11293_02915).
(7) 3-(Imidazol-4-yl)-2-oxopropyl phosphate <=> L-Histidinol phosphate. L-Histidinol phosphate + 2-Oxoglutarate <=> 3-(Imidazol-4-yl)-2-oxopropyl phosphate + L-Glutamate (R03243, EC 2.6.1.9). Catalysed by histidinol-phosphate aminotransferase: pat_1 (NCTC11293_00423), hisC_1 (NCTC11293_00566), pat_2 (NCTC11293_00972), hisC_2 (NCTC11293_02596), hisC_3 (NCTC11293_02914).
(8) L-Histidinol phosphate <=> L-Histidinol. L-Histidinol phosphate + H2O <=> L-Histidinol + Orthophosphate (R03013, EC 3.1.3.15). Catalysed by histidinol-phosphatase: hisN (NCTC11293_05715).
(9) L-Histidinol <=> L-Histidinal. L-Histidinol + NAD+ <=> L-Histidinal + NADH + H+ (R03012, EC 1.1.1.23). Catalysed by histidinol dehydrogenase: hisD (NCTC11293_02913).
(10) L-Histidinal <=> L-Histidine. L-Histidinal + H2O + NAD+ <=> L-Histidine + NADH + H+ (R01163, EC 1.1.1.23). Catalysed by histidinol dehydrogenase: hisD.

[C5 isoprenoid biosynthesis, non-mevalonate pathway (module M00096, complete in this genome)]
(1) D-Glyceraldehyde 3-phosphate + Pyruvate <=> 1-Deoxy-D-xylulose 5-phosphate. Pyruvate + D-Glyceraldehyde 3-phosphate <=> 1-Deoxy-D-xylulose 5-phosphate + CO2 (R05636, EC 2.2.1.7). Catalysed by 1-deoxy-D-xylulose-5-phosphate synthase: dxs (NCTC11293_05110).
(2) 1-Deoxy-D-xylulose 5-phosphate <=> 2-C-Methyl-D-erythritol 4-phosphate. 2-C-Methyl-D-erythritol 4-phosphate + NADP+ <=> 1-Deoxy-D-xylulose 5-phosphate + NADPH + H+ (R05688, EC 1.1.1.267). Catalysed by 1-deoxy-D-xylulose-5-phosphate reductoisomerase: dxr (NCTC11293_05327).
(3) 2-C-Methyl-D-erythritol 4-phosphate <=> 4-(Cytidine 5'-diphospho)-2-C-methyl-D-erythritol. 2-C-Methyl-D-erythritol 4-phosphate + CTP <=> 4-(Cytidine 5'-diphospho)-2-C-methyl-D-erythritol + Diphosphate (R05633, EC 2.7.7.60). Catalysed by 2-C-methyl-D-erythritol 4-phosphate cytidylyltransferase: ispD (NCTC11293_01203).
(4) 4-(Cytidine 5'-diphospho)-2-C-methyl-D-erythritol <=> 2-Phospho-4-(cytidine 5'-diphospho)-2-C-methyl-D-erythritol. 4-(Cytidine 5'-diphospho)-2-C-methyl-D-erythritol + ATP <=> 2-Phospho-4-(cytidine 5'-diphospho)-2-C-methyl-D-erythritol + ADP (R05634, EC 2.7.1.148). Catalysed by 4-diphosphocytidyl-2-C-methyl-D-erythritol kinase: ispE (NCTC11293_06275).
(5) 2-Phospho-4-(cytidine 5'-diphospho)-2-C-methyl-D-erythritol <=> 2-C-Methyl-D-erythritol 2,4-cyclodiphosphate. 2-Phospho-4-(cytidine 5'-diphospho)-2-C-methyl-D-erythritol <=> 2-C-Methyl-D-erythritol 2,4-cyclodiphosphate + CMP (R05637, EC 4.6.1.12). Catalysed by 2-C-methyl-D-erythritol 2,4-cyclodiphosphate synthase: ispF (NCTC11293_01204).
(6) 2-C-Methyl-D-erythritol 2,4-cyclodiphosphate <=> 1-Hydroxy-2-methyl-2-butenyl 4-diphosphate. 2-C-Methyl-D-erythritol 2,4-cyclodiphosphate + 2 Reduced ferredoxin <=> 1-Hydroxy-2-methyl-2-butenyl 4-diphosphate + H2O + 2 Oxidized ferredoxin (R08689, EC 1.17.7.1). Catalysed by (E)-4-hydroxy-3-methylbut-2-enyl-diphosphate synthase: ispG (NCTC11293_05325). Alternatively: 1-Hydroxy-2-methyl-2-butenyl 4-diphosphate + H2O + Oxidized flavodoxin <=> 2-C-Methyl-D-erythritol 2,4-cyclodiphosphate + Reduced flavodoxin (R10859, EC 1.17.7.3). Catalysed by (E)-4-hydroxy-3-methylbut-2-enyl-diphosphate synthase: ispG.
(7) 1-Hydroxy-2-methyl-2-butenyl 4-diphosphate <=> Isopentenyl diphosphate. 1-Hydroxy-2-methyl-2-butenyl 4-diphosphate + 2 Reduced ferredoxin + 2 H+ <=> Isopentenyl diphosphate + 2 Oxidized ferredoxin + H2O (R05884, EC 1.17.7.4). Catalysed by 4-hydroxy-3-methylbut-2-en-1-yl diphosphate reductase: ispH (NCTC11293_06133).
(8) Isopentenyl diphosphate <=> Dimethylallyl diphosphate (R01123, EC 5.3.3.2). Catalysed by isopentenyl-diphosphate Delta-isomerase: fni_1 (NCTC11293_00432), idi (NCTC11293_03084), fni_2 (NCTC11293_04513).

[Siroheme biosynthesis, glutamyl-tRNA => siroheme (module M00846, complete in this genome)]
(1) L-Glutamyl-tRNA(Glu) <=> (S)-4-Amino-5-oxopentanoate. Reaction R04109 (hemA), as in step 2 of module M00121.
(2) (S)-4-Amino-5-oxopentanoate <=> 5-Aminolevulinate. Reaction R02272 (hemL2_1, hemL2_2), as in step 3 of module M00121.
(3) 5-Aminolevulinate <=> Porphobilinogen. Reaction R00036 (hemB), as in step 4 of module M00121.
(4) Porphobilinogen <=> Hydroxymethylbilane. Reaction R00084 (hemC), as in step 5 of module M00121.
(5) Hydroxymethylbilane <=> Uroporphyrinogen III. Reaction R03165 (NCTC11293_05834, cysG_1), as in step 6 of module M00121.
(6) Uroporphyrinogen III <=> Precorrin 2. 2 S-Adenosyl-L-methionine + Uroporphyrinogen III <=> 2 S-Adenosyl-L-homocysteine + Precorrin 2 (R03194, EC 2.1.1.107). Catalysed by uroporphyrin-III C-methyltransferase / precorrin-2 dehydrogenase / sirohydrochlorin ferrochelatase: cysG_2 (NCTC11293_05274); uroporphyrinogen III methyltransferase / synthase: cysG_1.
(7) Precorrin 2 <=> Sirohydrochlorin. Precorrin 2 + NAD+ <=> Sirohydrochlorin + NADH + H+ (R03947, EC 1.3.1.76). Catalysed by uroporphyrin-III C-methyltransferase / precorrin-2 dehydrogenase / sirohydrochlorin ferrochelatase: cysG_2.
(8) Sirohydrochlorin <=> Siroheme. Siroheme + 2 H+ <=> Fe2+ + Sirohydrochlorin (R02864, EC 4.99.1.4). Catalysed by uroporphyrin-III C-methyltransferase / precorrin-2 dehydrogenase / sirohydrochlorin ferrochelatase: cysG_2.

[C5 isoprenoid biosynthesis, mevalonate pathway (module M00095, complete in this genome)]
(1) Acetyl-CoA <=> Acetoacetyl-CoA. 2 Acetyl-CoA <=> CoA + Acetoacetyl-CoA (R00238, EC 2.3.1.16, 2.3.1.9). Catalysed by acetyl-CoA C-acetyltransferase: fadI_1 (NCTC11293_00505), NCTC11293_00666, fadA_2 (NCTC11293_01029), pcaF_1 (NCTC11293_01261), fadA_3 (NCTC11293_01278), NCTC11293_01282, NCTC11293_01962, thlA_1 (NCTC11293_03263), bktB (NCTC11293_03312), fadA_5 (NCTC11293_04090), thlA_2 (NCTC11293_06195); acetyl-CoA acyltransferase: fadA_1 (NCTC11293_00595), pcaF_2 (NCTC11293_01770), pcaF_3 (NCTC11293_03535), fadA_4 (NCTC11293_03554), fadI_3 (NCTC11293_04380).
(2) Acetoacetyl-CoA + Acetyl-CoA <=> (S)-3-Hydroxy-3-methylglutaryl-CoA. (S)-3-Hydroxy-3-methylglutaryl-CoA + CoA <=> Acetyl-CoA + H2O + Acetoacetyl-CoA (R01978, EC 2.3.3.10). Catalysed by hydroxymethylglutaryl-CoA synthase: pksG (NCTC11293_04511).
(3) (S)-3-Hydroxy-3-methylglutaryl-CoA <=> (R)-Mevalonate. (R)-Mevalonate + CoA + 2 NADP+ <=> (S)-3-Hydroxy-3-methylglutaryl-CoA + 2 NADPH + 2 H+ (R02082, EC 1.1.1.34). Catalysed by hydroxymethylglutaryl-CoA reductase (NADPH): NCTC11293_04512.
(4) (R)-Mevalonate <=> (R)-5-Phosphomevalonate. ATP + (R)-Mevalonate <=> ADP + (R)-5-Phosphomevalonate (R02245, EC 2.7.1.36). Catalysed by mevalonate kinase: galK_1 (NCTC11293_04516).
(5) (R)-5-Phosphomevalonate <=> (R)-5-Diphosphomevalonate. ATP + (R)-5-Phosphomevalonate <=> ADP + (R)-5-Diphosphomevalonate (R03245, EC 2.7.4.2). Catalysed by phosphomevalonate kinase: NCTC11293_04514.
(6) (R)-5-Diphosphomevalonate <=> Isopentenyl diphosphate. ATP + (R)-5-Diphosphomevalonate <=> ADP + Orthophosphate + Isopentenyl diphosphate + CO2 (R01121, EC 4.1.1.33). Catalysed by diphosphomevalonate decarboxylase: NCTC11293_04515.
(7) Isopentenyl diphosphate <=> Dimethylallyl diphosphate. Reaction R01123 (fni_1, idi, fni_2), as in step 8 of module M00096.

[Glyoxylate cycle (module M00012, complete in this genome)]
(1) Acetyl-CoA + Oxaloacetate <=> Citrate. Citrate + CoA <=> Acetyl-CoA + H2O + Oxaloacetate (R00351, EC 2.3.3.1, 2.3.3.5). Catalysed by citrate synthase: citA (NCTC11293_01461), gltA2 (NCTC11293_01464), gltA (NCTC11293_05411).
(2) Citrate <=> cis-Aconitate. Citrate <=> cis-Aconitate + H2O (R01325, EC 4.2.1.3). Catalysed by aconitate hydratase: acnA (NCTC11293_04855).
(3) cis-Aconitate <=> Isocitrate. Isocitrate <=> cis-Aconitate + H2O (R01900, EC 4.2.1.3). Catalysed by aconitate hydratase: acnA.
(4) Isocitrate <=> Glyoxylate. Isocitrate <=> Succinate + Glyoxylate (R00479, EC 4.1.3.1). Catalysed by isocitrate/methylisocitrate lyase: aceA (NCTC11293_00165).
(5) Acetyl-CoA + Glyoxylate <=> (S)-Malate. (S)-Malate + CoA <=> Acetyl-CoA + H2O + Glyoxylate (R00472, EC 2.3.3.9). Catalysed by malate synthase: glcB_2 (NCTC11293_03742).
(6) (S)-Malate <=> Oxaloacetate. (S)-Malate + NAD+ <=> Oxaloacetate + NADH + H+ (R00342, EC 1.1.1.37). Catalysed by malate dehydrogenase: mdh (NCTC11293_05012).

[Threonine biosynthesis, aspartate => homoserine => threonine (module M00018, complete in this genome)]
(1) L-Aspartate <=> 4-Phospho-L-aspartate. ATP + L-Aspartate <=> ADP + 4-Phospho-L-aspartate (R00480, EC 2.7.2.4). Catalysed by aspartate kinase: lysC_1 (NCTC11293_01065), lysC_2 (NCTC11293_03138).
(2) 4-Phospho-L-aspartate <=> L-Aspartate 4-semialdehyde. L-Aspartate 4-semialdehyde + Orthophosphate + NADP+ <=> 4-Phospho-L-aspartate + NADPH + H+ (R02291, EC 1.2.1.11). Catalysed by aspartate-semialdehyde dehydrogenase: asd (NCTC11293_01066).
(3) L-Aspartate 4-semialdehyde <=> L-Homoserine. L-Homoserine + NAD+ <=> L-Aspartate 4-semialdehyde + NADH + H+ (R01773, EC 1.1.1.3). Catalysed by homoserine dehydrogenase: hom_1 (NCTC11293_01934), hom_2 (NCTC11293_03137). Alternatively: L-Homoserine + NADP+ <=> L-Aspartate 4-semialdehyde + NADPH + H+ (R01775, EC 1.1.1.3). Catalysed by homoserine dehydrogenase: hom_1, hom_2.
(4) L-Homoserine <=> O-Phospho-L-homoserine. ATP + L-Homoserine <=> ADP + O-Phospho-L-homoserine (R01771, EC 2.7.1.39). Catalysed by homoserine kinase: thrB_1 (NCTC11293_01936).
(5) O-Phospho-L-homoserine <=> L-Threonine. O-Phospho-L-homoserine + H2O <=> L-Threonine + Orthophosphate (R01466, EC 4.2.3.1). Catalysed by threonine synthase: thrC (NCTC11293_01935).

[Lycopene biosynthesis, geranylgeranyl-PP => lycopene (module M00097, complete in this genome)]
(1) Geranylgeranyl diphosphate <=> Prephytoene diphosphate. 2 Geranylgeranyl diphosphate <=> Diphosphate + Prephytoene diphosphate (R02065, EC 2.5.1.32). Catalysed by 15-cis-phytoene synthase: crtM (NCTC11293_02785).
(2) Prephytoene diphosphate <=> 15-cis-Phytoene. Prephytoene diphosphate <=> Diphosphate + 15-cis-Phytoene (R04218, EC 2.5.1.32). Catalysed by 15-cis-phytoene synthase: crtM.
(3) 15-cis-Phytoene <=> 15,9'-dicis-Phytofluene. Reaction R09653. No gene is listed for this step.
(4) 15,9'-dicis-Phytofluene <=> 9,15,9'-tricis-zeta-Carotene. Reaction R09654. No gene is listed for this step.
(5) 9,15,9'-tricis-zeta-Carotene <=> 9,9'-dicis-zeta-Carotene. Reaction R09655. No gene is listed for this step.
(6) 9,9'-dicis-zeta-Carotene <=> 7,9,9'-tricis-Neurosporene. Reaction R09656. No gene is listed for this step.
(7) 7,9,9'-tricis-Neurosporene <=> 7,9,7',9'-tetracis-Lycopene. Reaction R09658. No gene is listed for this step.
(8) 7,9,7',9'-tetracis-Lycopene <=> Lycopene. Reaction R07512. No gene is listed for this step.
(9) From the product of step 2: 15-cis-Phytoene <=> all-trans-Phytofluene. 15-cis-Phytoene + Acceptor <=> all-trans-Phytofluene + Reduced acceptor (R09692, EC 1.3.99.28, 1.3.99.29, 1.3.99.31). Catalysed by phytoene desaturase: crtN (NCTC11293_02787).
(10) all-trans-Phytofluene <=> all-trans-zeta-Carotene. all-trans-Phytofluene + Acceptor <=> all-trans-zeta-Carotene + Reduced acceptor (R04787, EC 1.3.99.28, 1.3.99.29, 1.3.99.31). Catalysed by phytoene desaturase: crtN.
(11) all-trans-zeta-Carotene <=> all-trans-Neurosporene. all-trans-zeta-Carotene + Reduced acceptor + Oxygen <=> all-trans-Neurosporene + 2 H2O + Acceptor (R04798, EC 1.3.99.26, 1.3.99.28, 1.3.99.31). Catalysed by phytoene desaturase: crtN.
(12) all-trans-Neurosporene <=> Lycopene. all-trans-Neurosporene + Reduced acceptor + Oxygen <=> Lycopene + Acceptor + 2 H2O (R04800, EC 1.3.99.26, 1.3.99.31). Catalysed by phytoene desaturase: crtN.

[Pantothenate biosynthesis, valine/L-aspartate => pantothenate (module M00119, complete in this genome)]
(1) L-Valine <=> 3-Methyl-2-oxobutanoic acid. Reaction R01214 (ilvE), as in step 5 of module M00019.
(2) 3-Methyl-2-oxobutanoic acid <=> 2-Dehydropantoate. 5,10-Methylenetetrahydrofolate + 3-Methyl-2-oxobutanoic acid + H2O <=> Tetrahydrofolate + 2-Dehydropantoate (R01226, EC 2.1.2.11). Catalysed by 3-methyl-2-oxobutanoate hydroxymethyltransferase: panB (NCTC11293_02612).
(3) 2-Dehydropantoate <=> (R)-Pantoate. (R)-Pantoate + NADP+ <=> 2-Dehydropantoate + NADPH + H+ (R02472, EC 1.1.1.169). Catalysed by 2-dehydropantoate 2-reductase: panE (NCTC11293_04445).
(4) New starting compound: L-Aspartate <=> beta-Alanine. L-Aspartate <=> beta-Alanine + CO2 (R00489, EC 4.1.1.11, 4.1.1.15). Catalysed by aspartate 1-decarboxylase: panD (NCTC11293_01162); glutamate decarboxylase: gadB (NCTC11293_01333).
(5) (R)-Pantoate + beta-Alanine <=> Pantothenate. ATP + (R)-Pantoate + beta-Alanine <=> AMP + Diphosphate + Pantothenate (R02473, EC 6.3.2.1). Catalysed by pantoate--beta-alanine ligase: panC (NCTC11293_01161).

[Leucine biosynthesis, 2-oxoisovalerate => 2-oxoisocaproate (module M00432, complete in this genome)]
(1) 3-Methyl-2-oxobutanoic acid + Acetyl-CoA <=> alpha-Isopropylmalate. alpha-Isopropylmalate + CoA <=> Acetyl-CoA + 3-Methyl-2-oxobutanoic acid + H2O (R01213, EC 2.3.3.13). Catalysed by 2-isopropylmalate synthase: leuA_1 (NCTC11293_01057), leuA_2 (NCTC11293_03683).
(2) alpha-Isopropylmalate <=> (2R,3S)-3-Isopropylmalate. alpha-Isopropylmalate <=> 2-Isopropylmaleate + H2O (R03968, EC 4.2.1.33). Catalysed by 3-isopropylmalate/(R)-2-methylmalate dehydratase large subunit: leuC (NCTC11293_05431); 3-isopropylmalate/(R)-2-methylmalate dehydratase small subunit: leuD (NCTC11293_05430). Then: (2R,3S)-3-Isopropylmalate <=> 2-Isopropylmaleate + H2O (R04001, EC 4.2.1.33). Catalysed by 3-isopropylmalate/(R)-2-methylmalate dehydratase large subunit: leuC; 3-isopropylmalate/(R)-2-methylmalate dehydratase small subunit: leuD.
(3) (2R,3S)-3-Isopropylmalate => 4-Methyl-2-oxopentanoate. (2R,3S)-3-Isopropylmalate + NAD+ <=> (2S)-2-Isopropyl-3-oxosuccinate + NADH + H+ (R04426, EC 1.1.1.85). Catalysed by 3-isopropylmalate dehydrogenase: leuB_1 (NCTC11293_02968), leuB_2 (NCTC11293_05438). Then: 4-Methyl-2-oxopentanoate + CO2 <=> (2S)-2-Isopropyl-3-oxosuccinate (R01652). Non-enzymatic.

[dTDP-L-Rha biosynthesis, Glc-1P => dTDP-L-Rha (module M00793, complete in this genome)]
(1) D-Glucose 1-phosphate <=> dTDP-glucose. dTTP + D-Glucose 1-phosphate <=> Diphosphate + dTDP-glucose (R02328, EC 2.7.7.24). Catalysed by glucose-1-phosphate thymidylyltransferase: rmlA (NCTC11293_00951).
(2) dTDP-glucose <=> dTDP-4-oxo-6-deoxy-D-glucose. dTDP-glucose <=> dTDP-4-oxo-6-deoxy-D-glucose + H2O (R06513, EC 4.2.1.46). Catalysed by dTDP-glucose 4,6-dehydratase: rmlB (NCTC11293_00954).
(3) dTDP-4-oxo-6-deoxy-D-glucose <=> dTDP-4-dehydro-beta-L-rhamnose (R06514, EC 5.1.3.13). Catalysed by dTDP-4-dehydrorhamnose 3,5-epimerase: rmlC (NCTC11293_00950), rfbC (NCTC11293_03710).
(4) dTDP-4-dehydro-beta-L-rhamnose <=> dTDP-L-rhamnose. dTDP-L-rhamnose + NADP+ <=> dTDP-4-dehydro-beta-L-rhamnose + NADPH + H+ (R02777, EC 1.1.1.133). Catalysed by dTDP-4-dehydrorhamnose reductase: rmlD_1 (NCTC11293_03569), rmlD_2 (NCTC11293_05944).

[Zeaxanthin biosynthesis, lycopene => beta-carotene => zeaxanthin (module M01045, complete in this genome)]
(1) Lycopene <=> gamma-Carotene (R05341, EC 5.5.1.19). Catalysed by lycopene beta-cyclase: crtL_1 (NCTC11293_01538), crtL_2 (NCTC11293_04877).
(2) gamma-Carotene <=> beta-Carotene (R03824, EC 5.5.1.19). Catalysed by lycopene beta-cyclase: crtL_1, crtL_2.
(3) beta-Carotene <=> beta-Cryptoxanthin. beta-Carotene + 2 Reduced ferredoxin + H+ + Oxygen <=> beta-Cryptoxanthin + 2 Oxidized ferredoxin + H2O (R07558, EC 1.14.13.-). Catalysed by beta-carotene hydroxylase: NCTC11293_04518.
(4) beta-Cryptoxanthin <=> Zeaxanthin. beta-Cryptoxanthin + 2 Reduced ferredoxin + H+ + Oxygen <=> Zeaxanthin + 2 Oxidized ferredoxin + H2O (R07559, EC 1.14.13.-). Catalysed by beta-carotene hydroxylase: NCTC11293_04518.

[C10-C20 isoprenoid biosynthesis, bacteria (module M00364, complete in this genome)]
(1) Dimethylallyl diphosphate + Isopentenyl diphosphate <=> Geranyl diphosphate. Dimethylallyl diphosphate + Isopentenyl diphosphate <=> Diphosphate + Geranyl diphosphate (R01658, EC 2.5.1.1). Catalysed by geranylgeranyl diphosphate synthase, type I: ispB (NCTC11293_02788).
(2) Geranyl diphosphate + Isopentenyl diphosphate <=> trans,trans-Farnesyl diphosphate. Geranyl diphosphate + Isopentenyl diphosphate <=> Diphosphate + trans,trans-Farnesyl diphosphate (R02003, EC 2.5.1.10). Catalysed by geranylgeranyl diphosphate synthase, type I: ispB.
(3) trans,trans-Farnesyl diphosphate + Isopentenyl diphosphate <=> Geranylgeranyl diphosphate. trans,trans-Farnesyl diphosphate + Isopentenyl diphosphate <=> Diphosphate + Geranylgeranyl diphosphate (R02061, EC 2.5.1.29). Catalysed by geranylgeranyl diphosphate synthase, type I: ispB.

[Menaquinone biosynthesis, chorismate (+ polyprenyl-PP) => menaquinol (module M00116, partly present)]
(1) Chorismate <=> Isochorismate (R01717, EC 5.4.4.2). Catalysed by isochorismate synthase: dhbC (NCTC11293_00516), entC (NCTC11293_01880).
(2) Isochorismate <=> 2-Succinyl-5-enolpyruvyl-6-hydroxy-3-cyclohexene-1-carboxylate. Isochorismate + 2-Oxoglutarate <=> 2-Succinyl-5-enolpyruvyl-6-hydroxy-3-cyclohexene-1-carboxylate + CO2 (R08165, EC 2.2.1.9). Catalysed by 2-succinyl-5-enolpyruvyl-6-hydroxy-3-cyclohexene-1-carboxylate synthase: menD (NCTC11293_00048).
(3) 2-Succinyl-5-enolpyruvyl-6-hydroxy-3-cyclohexene-1-carboxylate <=> (1R,6R)-6-Hydroxy-2-succinylcyclohexa-2,4-diene-1-carboxylate. Reaction R08166. No gene is listed for this step.
(4) (1R,6R)-6-Hydroxy-2-succinylcyclohexa-2,4-diene-1-carboxylate <=> 2-Succinylbenzoate. 2-Succinylbenzoate + H2O <=> (1R,6R)-6-Hydroxy-2-succinylcyclohexa-2,4-diene-1-carboxylate (R04031, EC 4.2.1.113). Catalysed by o-succinylbenzoate synthase: catB (NCTC11293_00597).
(5) 2-Succinylbenzoate <=> 2-Succinylbenzoyl-CoA. ATP + 2-Succinylbenzoate + CoA <=> AMP + Diphosphate + 2-Succinylbenzoyl-CoA (R04030, EC 6.2.1.26). Catalysed by o-succinylbenzoate---CoA ligase: menE_1 (NCTC11293_00053).
(6) 2-Succinylbenzoyl-CoA <=> 1,4-Dihydroxy-2-naphthoyl-CoA. 2-Succinylbenzoyl-CoA <=> 1,4-Dihydroxy-2-naphthoyl-CoA + H2O (R07263, EC 4.1.3.36). Catalysed by naphthoate synthase: menB_1 (NCTC11293_00051).
(7) 1,4-Dihydroxy-2-naphthoyl-CoA <=> 1,4-Dihydroxy-2-naphthoate. 1,4-Dihydroxy-2-naphthoyl-CoA + H2O <=> 1,4-Dihydroxy-2-naphthoate + CoA (R07262, EC 3.1.2.28). Catalysed by 1,4-dihydroxy-2-naphthoyl-CoA hydrolase: NCTC11293_04634.
(8) 1,4-Dihydroxy-2-naphthoate + all-trans-Polyprenyl diphosphate <=> Demethylmenaquinol. all-trans-Polyprenyl diphosphate + 1,4-Dihydroxy-2-naphthoate <=> Demethylmenaquinol + Diphosphate + CO2 (R10757, EC 2.5.1.74). Catalysed by 1,4-dihydroxy-2-naphthoate polyprenyltransferase: menA (NCTC11293_00058).
(9) Demethylmenaquinol <=> Menaquinol. Demethylmenaquinol + S-Adenosyl-L-methionine <=> Menaquinol + S-Adenosyl-L-homocysteine (R09736, EC 2.1.1.163). Catalysed by demethylmenaquinone methyltransferase / 2-methoxy-6-polyprenyl-1,4-benzoquinol methylase: ubiE_1 (NCTC11293_00041), ubiE_3 (NCTC11293_00421).

[Lysine biosynthesis, DAP aminotransferase pathway, aspartate => lysine (module M00527, partly present)]
(1) L-Aspartate <=> 4-Phospho-L-aspartate. Reaction R00480 (lysC_1, lysC_2), as in step 1 of module M00018.
(2) 4-Phospho-L-aspartate <=> L-Aspartate 4-semialdehyde. Reaction R02291 (asd), as in step 2 of module M00018.
(3) L-Aspartate 4-semialdehyde <=> (2S,4S)-4-Hydroxy-2,3,4,5-tetrahydrodipicolinate. L-Aspartate 4-semialdehyde + Pyruvate <=> (2S,4S)-4-Hydroxy-2,3,4,5-tetrahydrodipicolinate + H2O (R10147, EC 4.3.3.7). Catalysed by 4-hydroxy-tetrahydrodipicolinate synthase: dapA_1 (NCTC11293_03583), dapA_2 (NCTC11293_05224).
(4) (2S,4S)-4-Hydroxy-2,3,4,5-tetrahydrodipicolinate <=> 2,3,4,5-Tetrahydrodipicolinate. 2,3,4,5-Tetrahydrodipicolinate + NAD+ + H2O <=> (2S,4S)-4-Hydroxy-2,3,4,5-tetrahydrodipicolinate + NADH + H+ (R04198, EC 1.17.1.8). Catalysed by 4-hydroxy-tetrahydrodipicolinate reductase: dapB (NCTC11293_05232). Alternatively: 2,3,4,5-Tetrahydrodipicolinate + NADP+ + H2O <=> (2S,4S)-4-Hydroxy-2,3,4,5-tetrahydrodipicolinate + NADPH + H+ (R04199, EC 1.17.1.8). Catalysed by 4-hydroxy-tetrahydrodipicolinate reductase: dapB.
(5) 2,3,4,5-Tetrahydrodipicolinate <=> LL-2,6-Diaminoheptanedioate. Reaction R07613. No gene is listed for this step.
(6) LL-2,6-Diaminoheptanedioate <=> meso-2,6-Diaminoheptanedioate (R02735, EC 5.1.1.7). Catalysed by diaminopimelate epimerase: dapF (NCTC11293_05184).
(7) meso-2,6-Diaminoheptanedioate <=> L-Lysine. meso-2,6-Diaminoheptanedioate <=> L-Lysine + CO2 (R00451, EC 4.1.1.20). Catalysed by diaminopimelate decarboxylase: lysA_1 (NCTC11293_01933), lysA_2 (NCTC11293_02161), lysA_3 (NCTC11293_03850), lysA_4 (NCTC11293_06241).

[Shikimate pathway, phosphoenolpyruvate + erythrose-4P => chorismate (module M00022, partly present)]
(1) Phosphoenolpyruvate + D-Erythrose 4-phosphate <=> 2-Dehydro-3-deoxy-D-arabino-heptonate 7-phosphate. Phosphoenolpyruvate + D-Erythrose 4-phosphate + H2O <=> 2-Dehydro-3-deoxy-D-arabino-heptonate 7-phosphate + Orthophosphate (R01826, EC 2.5.1.54). Catalysed by 3-deoxy-7-phosphoheptulonate synthase: aroG_1 (NCTC11293_01419), aroG_2 (NCTC11293_02780).
(2) 2-Dehydro-3-deoxy-D-arabino-heptonate 7-phosphate <=> 3-Dehydroquinate. 2-Dehydro-3-deoxy-D-arabino-heptonate 7-phosphate <=> 3-Dehydroquinate + Orthophosphate (R03083, EC 4.2.3.4). Catalysed by 3-dehydroquinate synthase: aroB_2 (NCTC11293_04985); shikimate kinase / 3-dehydroquinate synthase: aroK (NCTC11293_04984).
(3) 3-Dehydroquinate <=> 3-Dehydroshikimate. 3-Dehydroquinate <=> 3-Dehydroshikimate + H2O (R03084, EC 4.2.1.10). Catalysed by 3-dehydroquinate dehydratase II: aroQ (NCTC11293_00547).
(4) 3-Dehydroshikimate <=> Shikimate. Reaction R02413. No gene is listed for this step.
(5) Shikimate <=> Shikimate 3-phosphate. ATP + Shikimate <=> ADP + Shikimate 3-phosphate (R02412, EC 2.7.1.71). Catalysed by shikimate kinase / 3-dehydroquinate synthase: aroK.
(6) Shikimate 3-phosphate <=> 5-O-(1-Carboxyvinyl)-3-phosphoshikimate. Phosphoenolpyruvate + Shikimate 3-phosphate <=> Orthophosphate + 5-O-(1-Carboxyvinyl)-3-phosphoshikimate (R03460, EC 2.5.1.19). Catalysed by 3-phosphoshikimate 1-carboxyvinyltransferase: aroA (NCTC11293_05871).
(7) 5-O-(1-Carboxyvinyl)-3-phosphoshikimate <=> Chorismate. 5-O-(1-Carboxyvinyl)-3-phosphoshikimate <=> Chorismate + Orthophosphate (R01714, EC 4.2.3.5). Catalysed by chorismate synthase: aroC (NCTC11293_04983).

[Tryptophan biosynthesis, chorismate => tryptophan (module M00023, partly present)]
(1) Chorismate <=> Anthranilate. Chorismate + Ammonia <=> Anthranilate + Pyruvate + H2O (R00985, EC 4.1.3.27). Catalysed by anthranilate synthase component I: trpE (NCTC11293_02941). Alternatively: Chorismate + L-Glutamine <=> Anthranilate + Pyruvate + L-Glutamate (R00986, EC 4.1.3.27). Catalysed by anthranilate synthase component I: trpE.
(2) Anthranilate <=> N-(5-Phospho-D-ribosyl)anthranilate. N-(5-Phospho-D-ribosyl)anthranilate + Diphosphate <=> Anthranilate + 5-Phospho-alpha-D-ribose 1-diphosphate (R01073, EC 2.4.2.18). Catalysed by anthranilate phosphoribosyltransferase: trpD (NCTC11293_02773).
(3) N-(5-Phospho-D-ribosyl)anthranilate <=> 1-(2-Carboxyphenylamino)-1-deoxy-D-ribulose 5-phosphate (R03509, EC 5.3.1.24). Catalysed by phosphoribosylanthranilate isomerase: trpF_1 (NCTC11293_02620), trpF_2 (NCTC11293_02771); phosphoribosyl isomerase A: priA_1.
(4) 1-(2-Carboxyphenylamino)-1-deoxy-D-ribulose 5-phosphate <=> Indoleglycerol phosphate. 1-(2-Carboxyphenylamino)-1-deoxy-D-ribulose 5-phosphate <=> Indoleglycerol phosphate + CO2 + H2O (R03508, EC 4.1.1.48). Catalysed by indole-3-glycerol phosphate synthase: trpC (NCTC11293_02943).
(5) Indoleglycerol phosphate <=> L-Tryptophan. L-Serine + Indoleglycerol phosphate <=> L-Tryptophan + D-Glyceraldehyde 3-phosphate + H2O (R02722, EC 4.2.1.20). Catalysed by tryptophan synthase alpha chain: trpA (NCTC11293_02945); tryptophan synthase beta chain: trpB (NCTC11293_02944).

[Riboflavin biosynthesis, plants and bacteria, GTP => riboflavin/FMN/FAD (module M00125, partly present)]
(1) GTP <=> 2,5-Diamino-6-(5-phospho-D-ribosylamino)pyrimidin-4(3H)-one. GTP + 4 H2O <=> Formate + 2,5-Diamino-6-(5-phospho-D-ribosylamino)pyrimidin-4(3H)-one + 2 Orthophosphate (R00425, EC 3.5.4.25). Catalysed by GTP cyclohydrolase II: ribA (NCTC11293_04040); 3,4-dihydroxy 2-butanone 4-phosphate synthase / GTP cyclohydrolase II: ribBA (NCTC11293_04933).
(2) 2,5-Diamino-6-(5-phospho-D-ribosylamino)pyrimidin-4(3H)-one <=> 5-Amino-6-(5'-phosphoribosylamino)uracil. Reaction R03459. No gene is listed for this step.
(3) 5-Amino-6-(5'-phosphoribosylamino)uracil <=> 5-Amino-6-(5'-phospho-D-ribitylamino)uracil. Reaction R03458. No gene is listed for this step.
(4) 5-Amino-6-(5'-phospho-D-ribitylamino)uracil <=> 5-Amino-6-(1-D-ribitylamino)uracil. Reaction R07280. No gene is listed for this step.
(5) New starting compound: D-Ribulose 5-phosphate <=> L-3,4-Dihydroxybutan-2-one 4-phosphate. D-Ribulose 5-phosphate <=> L-3,4-Dihydroxybutan-2-one 4-phosphate + Formate (R07281, EC 4.1.99.12). Catalysed by 3,4-dihydroxy 2-butanone 4-phosphate synthase / GTP cyclohydrolase II: ribBA.
(6) 5-Amino-6-(1-D-ribitylamino)uracil + L-3,4-Dihydroxybutan-2-one 4-phosphate <=> 6,7-Dimethyl-8-(D-ribityl)lumazine. 5-Amino-6-(1-D-ribitylamino)uracil + L-3,4-Dihydroxybutan-2-one 4-phosphate <=> 6,7-Dimethyl-8-(D-ribityl)lumazine + 2 H2O + Orthophosphate (R04457, EC 2.5.1.78). Catalysed by 6,7-dimethyl-8-ribityllumazine synthase: ribH2 (NCTC11293_02624), NCTC11293_04731, ribH (NCTC11293_04932).
(7) 6,7-Dimethyl-8-(D-ribityl)lumazine <=> Riboflavin. 2 6,7-Dimethyl-8-(D-ribityl)lumazine <=> Riboflavin + 5-Amino-6-(1-D-ribitylamino)uracil (R00066, EC 2.5.1.9). Catalysed by riboflavin synthase: ribE (NCTC11293_04934).
(8) Riboflavin <=> FMN. ATP + Riboflavin <=> ADP + FMN (R00549, EC 2.7.1.26). Catalysed by riboflavin kinase / FMN adenylyltransferase: ribF (NCTC11293_05242).
(9) FMN <=> FAD. ATP + FMN <=> Diphosphate + FAD (R00161, EC 2.7.7.2). Catalysed by riboflavin kinase / FMN adenylyltransferase: ribF.

[Trehalose biosynthesis, D-glucose-1P => trehalose (module M00565, partly present)]
(1) D-Glucose 1-phosphate <=> ADP-glucose. ATP + D-Glucose 1-phosphate <=> Diphosphate + ADP-glucose (R00948, EC 2.7.7.27). Catalysed by glucose-1-phosphate adenylyltransferase: glgC_2 (NCTC11293_06044).
(2) ADP-glucose <=> Amylose. Reaction R02421. No gene is listed for this step.
(3) Amylose <=> Starch (R02110, EC 2.4.1.18). Catalysed by 1,4-alpha-glucan branching enzyme: glgB (NCTC11293_01967); 1,4-alpha-glucan branching enzyme: NCTC11293_05562.
(4) Starch <=> Maltodextrin. Starch + n H2O <=> (n+1) Maltodextrin (R11261, EC 3.2.1.68). Catalysed by isoamylase: glgX (NCTC11293_02868).
(5) Maltodextrin <=> 1-alpha-D-[(1->4)-alpha-D-Glucosyl](n-1)-alpha-D-glucopyranoside (R01824, EC 5.4.99.15). Catalysed by (1->4)-alpha-D-glucan 1-alpha-D-glucosylmutase: treY (NCTC11293_02867).
